Cardiolipin Biosynthesis CL(i-12:0/13:0/i-17:0/i-24:0) (SMP0228250)

Organism: Homo sapiens
Category: Metabolite Pathway / Metabolic

Reactions among these elements
1. Dihydroxyacetone phosphate + NADH => Glycerol 3-phosphate + NAD; enzyme: Glycerol-3-phosphate dehydrogenase [NAD(+)], cytoplasmic (GPD1)
2. Isododecanoyl-CoA + Glycerol 3-phosphate => Coenzyme A + LysoPA(i-12:0/0:0); enzyme: Glycerol-3-phosphate acyltransferase (GPAM)

Proteins
Glycerol-3-phosphate dehydrogenase [NAD(+)], cytoplasmic (GPD1, P21695); 1-Acyl-sn-glycerol-3-phosphate acyltransferase epsilon (AGPAT5, Q9NUQ2); Phosphatidate cytidylyltransferase 2 (CDS2, O95674); CDP-diacylglycerol--glycerol-3-phosphate 3-phosphatidyltransferase, mitochondrial (PGS1, Q32NB8); Phosphatidylglycerophosphatase and protein-tyrosine phosphatase 1 (PTPMT1, Q8WUK0); Cardiolipin synthase (CRLS1, Q9UJA2); Glycerol-3-phosphate acyltransferase

Genes in the diagram
GPAM

Metabolites
CDP-DG(i-17:0/i-24:0); Coenzyme A; Cytidine monophosphate; Cytidine triphosphate; Dihydroxyacetone phosphate; Glycerol 3-phosphate; Hydrogen Ion; Isododecanoyl-CoA; LysoPA(i-12:0/0:0); NAD; NADH; PG(16:0/16:0); Phosphate; Pyrophosphate; Tridecanoyl-CoA; Water

Summary
Cardiolipin (CL) is an important component of the inner mitochondrial membrane where it constitutes about 20% of the total lipid composition. It is essential for the optimal function of numerous enzymes that are involved in mitochondrial energy metabolism (Wikipedia). Cardiolipin biosynthesis occurs mainly in the mitochondria, but there also exists an alternative synthesis route for CDP-diacylglycerol that takes place in the endoplasmic reticulum. This second route may supplement this pathway. All membrane-localized enzymes are coloured dark green in the image. First, dihydroxyacetone phosphate (or glycerone phosphate) from glycolysis is used by the cytosolic enzyme glycerol-3-phosphate dehydrogenase [NAD(+)] to synthesize sn-glycerol 3-phosphate. Second, the mitochondrial outer membrane enzyme glycerol-3-phosphate acyltransferase esterifies an acyl-group to the sn-1 position of sn-glycerol 3-phosphate to form 1-acyl-sn-glycerol 3-phosphate (lysophosphatidic acid or LPA). Third, the enzyme 1-acyl-sn-glycerol-3-phosphate acyltransferase converts LPA into phosphatidic acid (PA or 1,2-diacyl-sn-glycerol 3-phosphate) by esterifying an acyl-group to the sn-2 position of the glycerol backbone. PA is then transferred to the inner mitochondrial membrane to continue cardiolipin synthesis. Fourth, magnesium-dependent phosphatidate cytidylyltransferase catalyzes the conversion of PA into CDP-diacylglycerol. Fifth, CDP-diacylglycerol--glycerol-3-phosphate 3-phosphatidyltransferase synthesizes phosphatidylglycerophosphate (PGP). Sixth, phosphatidylglycerophosphatase and protein-tyrosine phosphatase dephosphorylates PGP to form phosphatidylglycerol (PG). Last, cardiolipin synthase catalyzes the synthesis of cardiolipin by transferring a phosphatidyl group from a second CDP-diacylglycerol to PG. It requires a divalent metal cation cofactor.

References
PMID 16678169, PMID 21173190, PMID 22409430, PMID 16460752, PMID 24549054, PMID 7772607, PMID 14702039, PMID 17974005